Citric acid cycle in an organism or community that the file does not name
Subsystem of Multi-compartment Zinderia-Clastoptera model (na423/symbiosis_Warburg), a genome-scale metabolic model of an organism or community that the file does not name. It holds 10 reactions and 3 genes.

- 2-Oxoglutarate + CoA + NAD+ → CO2 + NADH + Succinyl-CoA in the zinderia. ZIN_AKGDH (EC 1.2.4.2, 1.8.1.4, 2.3.1.61), encoded by ZICARI_163 and ZICARI_164 and ZICARI_165.
- ATP + Bicarbonate + Pyruvate → ADP + H+ + Oxaloacetate + Phosphate in the clastoptera. CLA_PC (EC 6.4.1.1), no gene assigned.
- Acetyl-CoA + H2O + Oxaloacetate → Citrate + CoA + H+ in the clastoptera. CLA_CS (EC 2.3.3.1), no gene assigned.
- Citrate ⇌ Isocitrate in the clastoptera. CLA_ACONT (EC 4.2.1.3), no gene assigned.
- Isocitrate + NAD+ → 2-Oxoglutarate + CO2 + NADH in the clastoptera. CLA_ICDH (EC 1.1.1.41), no gene assigned.
- 2-Oxoglutarate + CoA + NAD+ → CO2 + NADH + Succinyl-CoA in the clastoptera. CLA_AKGDH (EC 1.2.4.2), no gene assigned.
- GDP + Phosphate + Succinyl-CoA → CoA + GTP + Succinate in the clastoptera. CLA_SUCOAS1 (EC 6.2.1.4, 6.2.1.5), no gene assigned.
- FAD + Succinate → FADH2 + Fumarate in the clastoptera. CLA_SUCD1 (EC 1.3.5.1), no gene assigned.
- Fumarate + H2O ⇌ L-Malate in the clastoptera. CLA_FUM (EC 4.2.1.2), no gene assigned.
- L-Malate + NAD+ ⇌ H+ + NADH + Oxaloacetate in the clastoptera. CLA_MDH (EC 1.1.1.37), no gene assigned.